Arginine and proline metabolism - Brevibacillus sp. HD3.3A
KEGG pathway breh00330
Organism: Brevibacillus sp. HD3.3A (Prokaryotes > Bacteria > Bacilli > Brevibacillus)
Derived from the reference map by orthology, which does not show that the pathway is active here.
Only part of this genome's gene assignments is listed here.
Class: Metabolism > Amino acid metabolism

Polyamine biosynthesis, arginine => agmatine => putrescine => spermidine (module M00133, partly present)
1) L-Arginine => Agmatine. Reaction R00566.
2) Agmatine => Putrescine. Agmatine + H2O <=> Putrescine + Urea (R01157, EC 3.5.3.11). Catalysed by agmatinase: speB (HP435_22365), speB (HP435_26750).
3) New starting compound: S-Adenosyl-L-methionine => S-Adenosylmethioninamine. S-Adenosyl-L-methionine + H+ <=> S-Adenosylmethioninamine + CO2 (R00178, EC 4.1.1.50). Catalysed by S-adenosylmethionine decarboxylase: speD (HP435_04280), speD (HP435_18460).
4) S-Adenosylmethioninamine + Putrescine => Spermidine. S-Adenosylmethioninamine + Putrescine <=> 5'-Methylthioadenosine + Spermidine (R01920, EC 2.5.1.16). Catalysed by spermidine synthase: speE (HP435_26755).

Further reactions
- L-Glutamate => L-Glutamyl 5-phosphate. ATP + L-Glutamate <=> ADP + L-Glutamyl 5-phosphate (R00239, EC 2.7.2.11). Catalysed by glutamate 5-kinase: proB (HP435_23975).
- L-Ornithine <=> L-Glutamate 5-semialdehyde. L-Ornithine + 2-Oxoglutarate <=> L-Glutamate 5-semialdehyde + L-Glutamate (R00667, EC 2.6.1.13). Catalysed by ornithine--oxo-acid transaminase: HP435_11625.
- L-Glutamate 5-semialdehyde => L-Glutamate. L-Glutamate 5-semialdehyde + NADP+ + H2O <=> L-Glutamate + NADPH + H+ (R13148, EC 1.2.1.88). Catalysed by 1-pyrroline-5-carboxylate dehydrogenase: pruA (HP435_03830).
- L-Arginine => L-Ornithine. L-Arginine + H2O <=> L-Ornithine + Urea (R00551, EC 3.5.3.1). Catalysed by arginase: rocF (HP435_01780).
- L-Glutamate 5-semialdehyde => L-Glutamate. L-Glutamate 5-semialdehyde + NAD+ + H2O <=> L-Glutamate + NADH + H+ (R00245, EC 1.2.1.88). Catalysed by 1-pyrroline-5-carboxylate dehydrogenase: pruA.
- (S)-1-Pyrroline-5-carboxylate => L-Glutamate. (S)-1-Pyrroline-5-carboxylate + NAD+ + 2 H2O <=> L-Glutamate + NADH + H+ (R00707, EC 1.2.1.88). Catalysed by 1-pyrroline-5-carboxylate dehydrogenase: pruA.
- L-4-Hydroxyglutamate semialdehyde => L-erythro-4-Hydroxyglutamate. L-erythro-4-Hydroxyglutamate + NADH + H+ <=> L-4-Hydroxyglutamate semialdehyde + NAD+ + H2O (R05051, EC 1.2.1.88). Catalysed by 1-pyrroline-5-carboxylate dehydrogenase: pruA.
- L-erythro-4-Hydroxyglutamate => (4R)-4-Hydroxy-2-oxoglutarate. D-Aspartate + (4R)-4-Hydroxy-2-oxoglutarate <=> Oxaloacetate + L-erythro-4-Hydroxyglutamate (R05053, EC 2.6.1.21). Catalysed by D-alanine transaminase: dat (HP435_11940).
- L-1-Pyrroline-3-hydroxy-5-carboxylate => L-erythro-4-Hydroxyglutamate. L-1-Pyrroline-3-hydroxy-5-carboxylate + NAD+ + 2 H2O <=> L-erythro-4-Hydroxyglutamate + NADH + H+ (R04444, EC 1.2.1.88). Catalysed by 1-pyrroline-5-carboxylate dehydrogenase: pruA.
- L-1-Pyrroline-3-hydroxy-5-carboxylate => L-erythro-4-Hydroxyglutamate. L-1-Pyrroline-3-hydroxy-5-carboxylate + NADP+ + 2 H2O <=> L-erythro-4-Hydroxyglutamate + NADPH + H+ (R04445, EC 1.2.1.88). Catalysed by 1-pyrroline-5-carboxylate dehydrogenase: pruA.

Modules complete in this genome
- Proline biosynthesis, glutamate => proline (M00015)
- Proline metabolism (M00972)
